Nicotinate and Nicotinamide metabolism in an organism or community that the file does not name
Subsystem of pcyn (Chenmengpin/computational-biology), a genome-scale metabolic model of an organism or community that the file does not name. It holds 7 reactions and 6 genes.

- H+ + Nicotinamide + 5-Phospho-alpha-D-ribose1-diphosphate => NMN + Diphosphate in the cytosol. NMNsynthetase (EC 2.4.2.12), no gene assigned.
- H2O + Nicotinamide <=> Nicotinate + Ammonium in the cytosol. nicotinamidase,reversible, encoded by PCYB_082930.
- ATP + H2O + Nicotinate + 5-Phospho-alpha-D-ribose1-diphosphate => ADP + NicotinateD-ribonucleotide + Phosphate + Diphosphate in the cytosol. nicotinicacidmononucleotidepyrophosphorylase (EC 6.3.4.21), encoded by PCYB_112890.
- ATP + H+ + NicotinateD-ribonucleotide => Deamino-NAD+ + Diphosphate in the cytosol. nicotinate-nucleotideadenylyltransferase, encoded by PCYB_123500.
- ATP + Deamino-NAD+ + L-Glutamine + H2O => AMP + L-Glutamate + H+ + Nicotinamideadeninedinucleotide + Diphosphate in the cytosol. NADsynthase(glutamine-hydrolysing) (EC 6.3.5.1), encoded by PCYB_073430.
- ATP + Nicotinamideadeninedinucleotide => ADP + H+ + Nicotinamideadeninedinucleotidephosphate in the cytosol. NADkinase (EC 2.7.1.23), encoded by PCYB_072100.
- H+ [cytosol] + Nicotinamideadeninedinucleotide-reduced [mitochondrion] + Nicotinamideadeninedinucleotidephosphate [mitochondrion] <=> H+ [mitochondrion] + Nicotinamideadeninedinucleotide [mitochondrion] + Nicotinamideadeninedinucleotidephosphate-reduced [mitochondrion]. NAD(P)transhydrogenase (EC 1.6.1.2, 1.6.1.5), encoded by PCYB_126180.

Genes: PCYB_072100, PCYB_073430, PCYB_112890, PCYB_082930, PCYB_123500, PCYB_126180